Path2Models BMID000000140819: Cysteine and methionine metabolism
Organism: Rhodopseudomonas palustris (strain TIE-1)
38 reactions and 66 genes.
The model assigns no subsystems; reactions are grouped by the KEGG pathway of their KEGG reaction, so a group may be only a fragment of its pathway. Arrows are two-way because the pipeline did not curate directions.

- H2O + L-cystathionine dizwitterion <=> homocysteine zwitterion + L-serine in the intracellular. L-serine hydro-lyase (adding homocysteine; L-cystathionine-forming) (EC 4.2.1.22), encoded by Rpal_2600 or MetaCyc_GHPC_567_MONOMER or MetaCyc_GHPC_2863_MONOMER.
- O-succinyl-L-homoserinate(1-) + hydrogen sulfide <=> homocysteine zwitterion + succinate(2-) in the intracellular. O4-succinyl-L-homoserine:hydrogen sulfide S-(3-amino-3-carboxypropyl)transferase (EC 2.5.1.-, 2.5.1.48, 4.2.99.9), encoded by Rpal_5251.
- L-methionine zwitterion + (6S)-5,6,7,8-tetrahydrofolate <=> homocysteine zwitterion + 5-methyltetrahydrofolate(2-) in the intracellular. 5-Methyltetrahydrofolate:L-homocysteine S-methyltransferase (EC 2.1.1.13, 2.1.1.14), encoded by Rpal_4224 or Rpal_2475 or Rpal_2650 or Rpal_4554 or MetaCyc_GHPC_4267_MONOMER.
- H2O + L-cystathionine dizwitterion <=> homocysteine zwitterion + NH4(+) + pyruvate in the intracellular. L-cystathionine L-homocysteine-lyase (deaminating; pyruvate-forming) (EC 4.4.1.8), encoded by Rpal_2831 or MetaCyc_GHPC_2857_MONOMER.
- homocysteine zwitterion + 5-methyltetrahydropteroyltri-L-glutamate(4-) <=> tetrahydropteroyltri-L-glutamate(4-) + L-methionine zwitterion in the intracellular. 5-Methyltetrahydropteroyltri-L-glutamate:L-homocysteine S-methyltransferase (EC 2.1.1.14), encoded by Rpal_2475 or Rpal_2650 or Rpal_4554 or Rpal_4224 or MetaCyc_GHPC_2495_MONOMER or MetaCyc_GHPC_4597_MONOMER or MetaCyc_GHPC_2670_MONOMER.
- H2O + ATP + L-methionine zwitterion <=> diphosphate(3-) + S-adenosyl-L-methionine + phosphate in the intracellular. ATP:L-methionine S-adenosyltransferase (EC 2.5.1.6), encoded by Rpal_4546 or MetaCyc_GHPC_4589_MONOMER.
- H(+) + a DNA 5-methylcytosine + S-adenosyl-L-homocysteine <=> DNA-Cytosines + S-adenosyl-L-methionine in the intracellular. S-Adenosyl-L-methionine:DNA (cytosine-5-)-methyltransferase (EC 2.1.1.37), encoded by Rpal_0352 or Rpal_3927 or MetaCyc_GHPC_356_MONOMER or MetaCyc_GHPC_3966_MONOMER.
- H(+) + S-adenosyl-L-homocysteine + L-methionine zwitterion <=> homocysteine zwitterion + S-adenosyl-L-methionine in the intracellular. S-Adenosyl-L-methionine:L-homocysteine S-methyltransferase (EC 2.1.1.-, 2.1.1.10), encoded by Rpal_2475 or Rpal_2650 or Rpal_4224 or Rpal_4554 or MetaCyc_GHPC_2495_MONOMER or MetaCyc_GHPC_4597_MONOMER.
- S-adenosyl-L-homocysteine + H2O <=> homocysteine zwitterion + adenosine in the intracellular. S-Adenosyl-L-homocysteine hydrolase (EC 3.3.1.1), encoded by Rpal_4545 or MetaCyc_GHPC_4588_MONOMER.
- O-acetyl-L-homoserine zwitterion + hydrogen sulfide <=> homocysteine zwitterion + acetate in the intracellular. O-acetyl-L-homoserine:hydrogen sulfide S-(3-amino-3-carboxypropyl)transferase (EC 2.5.1.49, 4.2.99.10, 4.2.99.8), encoded by Rpal_1757 or Rpal_2593 or Rpal_2594 or Rpal_2606 or Rpal_3102 or Rpal_4730 or Rpal_5071 or MetaCyc_GHPC_1772_MONOMER or MetaCyc_GHPC_2614_MONOMER or MetaCyc_GHPC_2626_MONOMER or MetaCyc_GHPC_3132_MONOMER or MetaCyc_GHPC_4775_MONOMER or MetaCyc_GHPC_5124_MONOMER.
- acetate + L-cysteine zwitterion <=> O-acetyl-L-serine zwitterion + hydrogen sulfide in the intracellular. O3-acetyl-L-serine:hydrogen-sulfide 2-amino-2-carboxyethyltransferase (EC 2.5.1.47, 2.5.1.49, 2.5.1.65, 4.2.99.8), encoded by Rpal_0559 or Rpal_2837 or MetaCyc_GHPC_567_MONOMER or MetaCyc_GHPC_2863_MONOMER.
- CoA + O-acetyl-L-serine zwitterion <=> acetyl-CoA(4-) + L-serine in the intracellular. acetyl-CoA:L-serine O-acetyltransferase (EC 2.3.1.30), encoded by Rpal_1609 or Rpal_3916 or MetaCyc_GHPC_1624_MONOMER or MetaCyc_GHPC_3955_MONOMER.
- CoA + O-acetyl-L-homoserine zwitterion <=> acetyl-CoA(4-) + L-homoserine zwitterion in the intracellular. Acetyl-CoA:L-homoserine O-acetyltransferase (EC 2.3.1.31), encoded by Rpal_4925 or MetaCyc_GHPC_4975_MONOMER.
- H(+) + NADH(2-) + L-aspartate 4-semialdehyde <=> L-homoserine zwitterion + NAD(+) in the intracellular. L-Homoserine:NAD+ oxidoreductase (EC 1.1.1.3), encoded by Rpal_2783.
- H(+) + L-aspartate 4-semialdehyde + NADPH <=> L-homoserine zwitterion + NADP(+) in the intracellular. L-homoserine:NADP+ oxidoreductase (EC 1.1.1.3), encoded by Rpal_2783 or MetaCyc_GHPC_2806_MONOMER.
- CoA + O-succinyl-L-homoserinate(1-) <=> L-homoserine zwitterion + succinyl-CoA(5-) in the intracellular. Succinyl-CoA:L-homoserine O-succinyltransferase (EC 2.3.1.46), encoded by Rpal_5070.
- H(+) + 4-phosphonato-L-aspartic acid(2-) + NADPH <=> L-aspartate 4-semialdehyde + NADP(+) + phosphate in the intracellular. L-Aspartate-4-semialdehyde:NADP+ oxidoreductase (phosphorylating) (EC 1.2.1.11), encoded by Rpal_0229 or MetaCyc_GHPC_231_MONOMER.
- H(+) + S-sulfo-L-cysteine + acetate <=> trioxidosulfanidosulfate(1-) + O-acetyl-L-serine zwitterion in the intracellular. O3-Acetyl-L-serine acetate-lyase (adding hydrogen sulfide) (EC 2.5.1.47, 2.5.1.48), encoded by MetaCyc_GHPC_567_MONOMER or MetaCyc_GHPC_2863_MONOMER.
- pyruvate + trioxidosulfanidosulfate(1-) <=> 3-mercaptopyruvate + HSO(3)(-) in the intracellular. 3-Mercaptopyruvate:cyanide sulfurtransferase (EC 2.8.1.2), encoded by Rpal_4133.
- 2-oxoglutarate + L-cysteine zwitterion <=> 3-mercaptopyruvate + glutamate(1-) in the intracellular. L-cysteine:2-oxoglutarate aminotransferase (EC 2.6.1.1), encoded by Rpal_4809.
- 2-oxoglutarate + L-cysteine zwitterion <=> 3-mercaptopyruvate + L-glutamate in the intracellular. L-Cysteine:2-oxoglutarate aminotransferase (EC 2.6.1.1, 2.6.1.3), encoded by Rpal_4809.
- 2-oxoglutarate + L-cysteate(1-) <=> 3-sulfonatopyruvate(2-) + L-glutamate in the intracellular. L-cysteate:2-oxoglutarate aminotransferase (EC 2.6.1.1), encoded by Rpal_4809 or MetaCyc_GHPC_4854_MONOMER.
- 2-oxoglutarate + 3-sulfino-L-alanine <=> 3-sulfinyl-pyruvate + L-glutamate in the intracellular. 3-sulfino-L-alanine:2-oxoglutarate aminotransferase (EC 2.6.1.-, 2.6.1.1), encoded by Rpal_4809.
- H(+) + thioredoxin + trioxidosulfanidosulfate(1-) + O-acetyl-L-homoserine zwitterion <=> homocysteine zwitterion + thioredoxin disulfide + acetate + HSO(3)(-) in the intracellular. O-acetyl-L-homoserine acetate-lyase (L-homocysteine forming) (EC 2.5.1.49), encoded by Rpal_1757 or Rpal_2593 or Rpal_2594 or Rpal_2606 or Rpal_3102 or Rpal_4730 or Rpal_5071.
- homocysteine zwitterion + betaine <=> N,N-dimethylglycine zwitterion + L-methionine zwitterion in the intracellular. Trimethylaminoacetate:L-homosysteine S-methyltransferase (EC 2.1.1.5), encoded by Rpal_2475 or Rpal_2650 or Rpal_4224 or Rpal_4554.
- H2O + L-methionine zwitterion <=> NH4(+) + 2-oxobutanoate + methanethiol in the intracellular. L-methionine methanethiol-lyase (deaminating;2-oxobutanoate-forming) (EC 4.4.1.11), encoded by Rpal_0375 or Rpal_2896 or MetaCyc_GHPC_380_MONOMER.
- H(+) + H2O + O-succinyl-L-homoserinate(1-) <=> 2 H(+) + NH4(+) + 2-oxobutanoate + succinate(2-) in the intracellular. O-Succinyl-L-homoserine succinate-lyase (deaminating; 2-oxobutanoate-forming) (EC 2.5.1.48, 4.2.99.9), encoded by MetaCyc_GHPC_2621_MONOMER or MetaCyc_GHPC_2924_MONOMER or MetaCyc_GHPC_5311_MONOMER.
- H2O + L-cystathionine dizwitterion <=> NH4(+) + 2-oxobutanoate + L-cysteine zwitterion in the intracellular. L-cystathionine cysteine-lyase (deaminating; 2-oxobutanoate-forming) (EC 4.4.1.1), encoded by MetaCyc_GHPC_567_MONOMER.
- H2O + L-cysteine zwitterion <=> H(+) + NH4(+) + pyruvate + hydrogen sulfide in the intracellular. L-Cysteine hydrogen-sulfide-lyase (deaminating; pyruvate-forming) (EC 4.1.99.1, 4.4.1.1, 4.4.1.8), encoded by Rpal_2831.
- H2O + L-cystine zwitterion <=> NH4(+) + pyruvate + 3-disulfanyl-L-alanine zwitterion in the intracellular. L-Cystine L-Cysteine-lyase (deaminating) (EC 4.4.1.1, 4.4.1.8), encoded by Rpal_2831.
- H(+) + succinate(2-) + L-cystathionine dizwitterion <=> L-cysteine zwitterion + O-succinyl-L-homoserinate(1-) in the intracellular. O-Succinyl-L-homoserine succinate-lyase (adding cysteine) (EC 2.5.1.48, 4.2.99.9), encoded by MetaCyc_GHPC_2621_MONOMER or MetaCyc_GHPC_2924_MONOMER or MetaCyc_GHPC_5311_MONOMER.
- homocysteine zwitterion + (S)-4,5-dihydroxypentane-2,3-dione <=> S-(5-deoxy-D-ribos-5-yl)-L-homocysteine zwitterion in the intracellular. S-(5-deoxy-D-ribos-5-yl)-L-homocysteine homocysteine-lyase [(4S)-4,5-dihydroxypentan-2,3-dione-forming] (EC 4.4.1.21), no gene assigned.
- adenine + S-(5-deoxy-D-ribos-5-yl)-L-homocysteine zwitterion <=> S-adenosyl-L-homocysteine + H2O in the intracellular. S-Adenosyl-L-homocysteine homocysteinylribohydrolase (EC 3.2.2.9), no gene assigned.
- ATP + L-aspartate(1-) <=> 4-phosphonato-L-aspartic acid(2-) + ADP in the intracellular. ATP:L-aspartate 4-phosphotransferase (EC 2.7.2.4), encoded by Rpal_0608 or MetaCyc_GHPC_1641_MONOMER or MetaCyc_GHPC_1642_MONOMER or MetaCyc_GHPC_616_MONOMER.
- S-methyl-5-thio-alpha-D-ribose 1-phosphate(2-) <=> S-methyl-5-thio-D-ribulose 1-phosphate(2-) in the intracellular. 5-Methylthio-5-deoxy-D-ribose-1-phosphate ketol-isomerase (EC 5.3.1.23), encoded by Rpal_5307 or MetaCyc_GHPC_5367_MONOMER.
- adenine + S-methyl-5-thio-alpha-D-ribose 1-phosphate(2-) <=> 5'-S-methyl-5'-thioadenosine + phosphate in the intracellular. S-methyl-5'-thioadenosine:phosphate S-methyl-5-thio-alpha-D-ribosyl-transferase (EC 2.4.2.28), encoded by Rpal_5308 or MetaCyc_GHPC_5368_MONOMER.
- H(+) + 4-methylthio-2-oxobutanoate + formate <=> dioxygen + 1,2-dihydroxy-3-keto-5-methylthiopentene in the intracellular. 1,2-dihydroxy-5-(methylthio)pent-1-en-3-one:oxygen oxidoreductase (formate-forming) (EC 1.13.11.54), encoded by Rpal_2596.
- H(+) + dioxygen + 1,2-dihydroxy-3-keto-5-methylthiopentene <=> H(+) + 3-(methylthio)propionate + carbon monoxide(1+) + formate in the intracellular. 1,2-dihydroxy-5-(methylthio)pent-1-en-3-one:oxygen oxidoreductase (formate- and CO-forming) (EC 1.13.11.53), encoded by Rpal_2596.